One subsystem of TorientalisShintoku (maureencarey/paradigm), a genome-scale metabolic model of an organism or community that the file does not name: 5 reactions and 3 genes.
The model file names no subsystems; reactions are grouped by the subsystem or pathway that their identifiers have in BiGG, VMH, KEGG or MetaCyc, so a group may be only a fragment of its pathway.

1. GRTT2
   3-hydroxy-geranyl diphsophate + Isopentenyl diphosphate => 3-hydroxy-farnesyl diphosphate + Diphosphate  (cytosol)
   Genes: TOT_030000431-t26_1-p1
   MetaNetX MNXR100430

2. FRTT2
   3-hydroxy-farnesyl diphosphate + Isopentenyl diphosphate => 3-hydroxy-geranylgeranyl diphosphate + Diphosphate  (cytosol)
   Genes: TOT_030000431-t26_1-p1
   MetaNetX MNXR99651

3. HASD
   2-O-(3'-hydroxy)phytanyl-3-O-phytanyl-sn-glycero-l-phosphoserine + H+ => 2-O-(3'-hydroxy)phytanyl-3-O-phytanyl-sn-glycero-l-phosphoethanolamine + CO2  (cytosol)
   Genes: TOT_010001371-t26_1-p1
   MetaNetX MNXR100560

4. CDP-Diacylglycerol synthetase (Saureus)
   CTP + H+ + 0.02 Phosphatidate (Saureus) => 0.02 CDPdiacylglycerol (Saureus) + Diphosphate  (cytosol)
   Genes: TOT_040000880-t26_1-p1
   MetaNetX MNXR97170

5. ASD
   2,3-O-phytanyl-sn-glycero-1-phosphoserine + H+ => CO2 + 2,3-O-phytanyl-sn-glycero-1-phosphoethanolamine  (cytosol)
   Genes: TOT_010001371-t26_1-p1
   MetaNetX MNXR96051

Genes: TOT_030000431-t26_1-p1, TOT_010001371-t26_1-p1, TOT_040000880-t26_1-p1

Subsystem: Lipid & Cell Wall Metabolism